One subsystem of Path2Models BMID000000142346, a genome-scale metabolic model of Alteromonas macleodii ATCC 27126: 1 reaction and 4 genes.
The model assigns no subsystems; reactions are grouped by the KEGG pathway of their KEGG reaction, so a group may be only a fragment of its pathway. Arrows are two-way because the pipeline did not curate directions.

- H(+) + malonyl-CoA(5-) + ADP + phosphate <-> acetyl-CoA(4-) + ATP + bicarbonate in the intracellular. Acetyl-CoA:carbon-dioxide ligase (ADP-forming) (EC 6.4.1.2), encoded by MASE_04515 or MASE_11670 or MASE_18770 or MASE_18775.

Subsystem: Aflatoxin biosynthesis